Cardiolipin Biosynthesis CL(18:1(9Z)/18:2(9Z,12Z)/18:3(6Z,9Z,12Z)/22:1(13Z)) (SMP0081631, PW082647)

Organism: Arabidopsis thaliana
Category: Metabolite Pathway / Metabolic

Summary:
Cardiolipin (CL) is an important component of the inner mitochondrial membrane, and it is essential for the optimal function of numerous enzymes that are involved in mitochondrial energy metabolism (Wikipedia). Cardiolipin biosynthesis occurs mainly in the mitochondria. All membrane-localized enzymes are coloured dark green in the image. First, dihydroxyacetone phosphate (or glycerone phosphate) from glycolysis is used by the chloroplastic enzyme glycerol-3-phosphate dehydrogenase [NAD(+)] to synthesize sn-glycerol 3-phosphate. Second, the mitochondrial enzyme glycerol-3-phosphate acyltransferase esterifies an acyl-group to the sn-1 position of sn-glycerol 3-phosphate to form 1-acyl-sn-glycerol 3-phosphate (lysophosphatidic acid or LPA). Third, the enzyme 1-acyl-sn-glycerol-3-phosphate acyltransferase converts LPA into phosphatidic acid (PA or 1,2-diacyl-sn-glycerol 3-phosphate) by esterifying an acyl-group to the sn-2 position of the glycerol backbone. PA is then transferred to the inner mitochondrial membrane to continue cardiolipin synthesis. Fourth, magnesium-dependent phosphatidate cytidylyltransferase catalyzes the conversion of PA into CDP-diacylglycerol. Fifth, CDP-diacylglycerol--glycerol-3-phosphate 3-phosphatidyltransferase synthesizes phosphatidylglycerophosphate (PGP). Sixth, phosphatidylglycerophosphatase and protein-tyrosine phosphatase dephosphorylates PGP to form phosphatidylglycerol (PG). Last, cardiolipin synthase catalyzes the synthesis of cardiolipin by transferring a phosphatidyl group from a second CDP-diacylglycerol to PG. It requires a divalent metal cation cofactor.

Reactions:
1. NADH + Dihydroxyacetone phosphate + Hydrogen Ion => NAD + Glycerol 3-phosphate; catalyst: Glycerol-3-phosphate dehydrogenase [NAD(+)], chloroplastic (DHAPRD)
2. Oleoyl-CoA + Glycerol 3-phosphate => Coenzyme A + LPA(18:1(9Z)/0:0); catalyst: glycerol-3-phosphate acyltransferase 1 (GPAT1)
3. Linoleoyl-CoA + LPA(18:1(9Z)/0:0) => Coenzyme A + PA(18:1(9Z)/18:2(9Z,12Z)); catalyst: 1-acyl-sn-glycerol-3-phosphate acyltransferase 3 (LPAT3)
4. Transport: PA(18:1(9Z)/18:2(9Z,12Z)) [Mitochondrial Outer Membrane] => PA(18:1(9Z)/18:2(9Z,12Z)) [Mitochondrial Inner Membrane]
5. Cytidine triphosphate + PA(18:1(9Z)/18:2(9Z,12Z)) => CDP-DG(18:1(9Z)/18:2(9Z,12Z)) + Pyrophosphate; catalyst: Phosphatidate cytidylyltransferase 1 (CDS1); EC 2.7.7.41
6. CDP-DG(18:1(9Z)/18:2(9Z,12Z)) + Glycerol 3-phosphate => Cytidine monophosphate + PGP(18:1(9Z)/18:2(9Z,12Z)); catalyst: CDP-diacylglycerol--glycerol-3-phosphate 3-phosphatidyltransferase 1, chloroplastic (PGP1); EC 2.7.8.5
7. Water + PGP(18:1(9Z)/18:2(9Z,12Z)) => PG(18:1(9Z)/18:2(9Z,12Z)) + Phosphate; catalyst: Putative dual specificity protein phosphatase DSP8 (AT2G35680)
8. PG(18:1(9Z)/18:2(9Z,12Z)) + CDP-DG(18:3(6Z,9Z,12Z)/22:1(13Z)) => Cytidine monophosphate + CL(18:1(9Z)/18:2(9Z,12Z)/18:3(6Z,9Z,12Z)/22:1(13Z)); catalyst: Cardiolipin synthase (CMP-forming), mitochondrial (CLS)

Linked pathways:
Glycolysis via Dihydroxyacetone phosphate

Proteins:
Cardiolipin synthase (CMP-forming), mitochondrial (CLS, Q93YW7); Phosphatidate cytidylyltransferase 1 (CDS1, O04928); 1-acyl-sn-glycerol-3-phosphate acyltransferase 3 (LPAT3, Q9SYC8); Putative dual specificity protein phosphatase DSP8 (AT2G35680, Q9ZQP1); glycerol-3-phosphate acyltransferase 1 (GPAT1, Q9SHJ5); CDP-diacylglycerol--glycerol-3-phosphate 3-phosphatidyltransferase 1, chloroplastic (PGP1, O80952); Glycerol-3-phosphate dehydrogenase [NAD(+)] 1, chloroplastic (DHAPRD, Q9SCX9)

Metabolites:
CDP-DG(18:1(9Z)/18:2(9Z,12Z)); CDP-DG(18:3(6Z,9Z,12Z)/22:1(13Z)); CL(18:1(9Z)/18:2(9Z,12Z)/18:3(6Z,9Z,12Z)/22:1(13Z)); Coenzyme A; Cytidine monophosphate; Cytidine triphosphate; Dihydroxyacetone phosphate; Glycerol 3-phosphate; Hydrogen Ion; LPA(18:1(9Z)/0:0); Linoleoyl-CoA; NAD; NADH; Oleoyl-CoA; PA(18:1(9Z)/18:2(9Z,12Z)); PG(18:1(9Z)/18:2(9Z,12Z)); PGP(18:1(9Z)/18:2(9Z,12Z)); Phosphate; Pyrophosphate; Water

References:
PMID 22409430, PMID 22303259, PMID 9628582, PMID 27862469, PMID 14593172, PMID 12897259, PMID 11130712, PMID 14993207, PMID 9085581, PMID 12068104, PMID 10617197